output_orthofinder_from_LF82 (PaulineGHG/aucomana): chitin degradation III (Serratia)
Organism: an organism or community that the file does not name
3 reactions and 2 genes.

reaction | equation | compartment | EC | gene rule | PMID
3.2.1.14-RXN: bifunctional chitinase/lysozyme | chitin + H2O -> 2 a chitodextrin | cytosol | - | UTI89_C3793 | -
RXN-12309: bifunctional chitinase/lysozyme | a chitodextrin + H2O -> N,N'-diacetylchitobiose | cytosol | - | UTI89_C3793 | -
RXN-12625: N,N'-diacetylchitobiose β-N-acetylglucosaminidase | N,N'-diacetylchitobiose + H2O -> 2 N-Acetyl-D-glucosamine | cytosol | - | UTI89_C1235 | -